Pathway: Carbon metabolism - Mycolicibacterium parafortuitum
KEGG pathway mpat01200
Organism: Mycolicibacterium parafortuitum (Prokaryotes > Bacteria > Actinomycetota > Mycolicibacterium)
Projected from a reference pathway through KEGG orthologs, so not all of it need apply to this organism.
Only part of this genome's gene assignments is listed here.
Class: Pathway map

[Glycolysis (Embden-Meyerhof pathway), glucose => pyruvate (module M00001, complete in this genome)]
Step 1: alpha-D-Glucose => alpha-D-Glucose 6-phosphate. Reaction R01786 or R02189 or R09085.
Step 2: alpha-D-Glucose 6-phosphate <=> D-Fructose 6-phosphate (R13199, EC 5.3.1.9). Catalysed by glucose-6-phosphate isomerase: pgi (MPNTM1_02380).
Step 3: D-Fructose 6-phosphate => D-Fructose 1,6-bisphosphate. ATP + D-Fructose 6-phosphate <=> ADP + D-Fructose 1,6-bisphosphate (R00756, EC 2.7.1.11). Catalysed by ATP-dependent phosphofructokinase / diphosphate-dependent phosphofructokinase: pfkA (MPNTM1_04942).
Step 4: D-Fructose 1,6-bisphosphate <=> Glycerone phosphate + D-Glyceraldehyde 3-phosphate (R01068, EC 4.1.2.13). Catalysed by fructose-bisphosphate aldolase, class II: fbaA (MPNTM1_00729).
Step 5: Glycerone phosphate <=> D-Glyceraldehyde 3-phosphate. D-Glyceraldehyde 3-phosphate <=> Glycerone phosphate (R01015, EC 5.3.1.1). Catalysed by triosephosphate isomerase (TIM): tpiA (MPNTM1_04320).
Step 6: D-Glyceraldehyde 3-phosphate <=> 3-Phospho-D-glyceroyl phosphate. Reaction R01061 or R01063.
Step 7: 3-Phospho-D-glyceroyl phosphate <=> 3-Phospho-D-glycerate. ATP + 3-Phospho-D-glycerate <=> ADP + 3-Phospho-D-glyceroyl phosphate (R01512, EC 2.7.2.3). Catalysed by phosphoglycerate kinase: pgk (MPNTM1_04321).
Step 8: 3-Phospho-D-glycerate <=> 2-Phospho-D-glycerate. 2-Phospho-D-glycerate <=> 3-Phospho-D-glycerate (R01518, EC 5.4.2.11). Catalysed by 2,3-bisphosphoglycerate-dependent phosphoglycerate mutase: gpmA (MPNTM1_00569).
Step 9: 2-Phospho-D-glycerate <=> Phosphoenolpyruvate. 2-Phospho-D-glycerate <=> Phosphoenolpyruvate + H2O (R00658, EC 4.2.1.11). Catalysed by enolase 1/2/3: eno (MPNTM1_02492).
Step 10: Phosphoenolpyruvate => Pyruvate. ATP + Pyruvate <=> ADP + Phosphoenolpyruvate (R00200, EC 2.7.1.40). Catalysed by pyruvate kinase: pyk (MPNTM1_04210).

[Citrate cycle, second carbon oxidation, 2-oxoglutarate => oxaloacetate (module M00011, complete in this genome)]
Step 1: 2-Oxoglutarate + Enzyme N6-(lipoyl)lysine => [Dihydrolipoyllysine-residue succinyltransferase] S-succinyldihydrolipoyllysine. 2-Oxoglutarate + Thiamin diphosphate <=> 3-Carboxy-1-hydroxypropyl-ThPP + CO2 (R00621, EC 1.2.4.2). Catalysed by multifunctional 2-oxoglutarate metabolism enzyme: kgd (MPNTM1_02773). Then: 3-Carboxy-1-hydroxypropyl-ThPP + Enzyme N6-(lipoyl)lysine <=> [Dihydrolipoyllysine-residue succinyltransferase] S-succinyldihydrolipoyllysine + Thiamin diphosphate (R03316, EC 1.2.4.2). Catalysed by multifunctional 2-oxoglutarate metabolism enzyme: kgd. Alternatively: 2-Oxoglutarate + Enzyme N6-(lipoyl)lysine <=> [Dihydrolipoyllysine-residue succinyltransferase] S-succinyldihydrolipoyllysine + CO2 (R01700, EC 1.2.4.2). Catalysed by multifunctional 2-oxoglutarate metabolism enzyme: kgd.
Step 2: [Dihydrolipoyllysine-residue succinyltransferase] S-succinyldihydrolipoyllysine => Succinyl-CoA + Enzyme N6-(dihydrolipoyl)lysine. Succinyl-CoA + Enzyme N6-(dihydrolipoyl)lysine <=> CoA + [Dihydrolipoyllysine-residue succinyltransferase] S-succinyldihydrolipoyllysine (R02570, EC 2.3.1.61). Catalysed by multifunctional 2-oxoglutarate metabolism enzyme: kgd.
Step 3: Enzyme N6-(dihydrolipoyl)lysine => Enzyme N6-(lipoyl)lysine. Enzyme N6-(dihydrolipoyl)lysine + NAD+ <=> Enzyme N6-(lipoyl)lysine + NADH + H+ (R07618, EC 1.8.1.4). Catalysed by dihydrolipoyl dehydrogenase: lpdA (MPNTM1_00599).
* Alternative to steps 1-2: 2-Oxoglutarate <=> Succinyl-CoA. 2 Reduced ferredoxin + Succinyl-CoA + CO2 + 2 H+ <=> 2 Oxidized ferredoxin + 2-Oxoglutarate + CoA (R01197, EC 1.2.7.11, 1.2.7.3). Catalysed by 2-oxoglutarate/2-oxoacid ferredoxin oxidoreductase subunit beta: orB (MPNTM1_03189).
Step 4: Succinyl-CoA <=> Succinate. ATP + Succinate + CoA <=> ADP + Orthophosphate + Succinyl-CoA (R00405, EC 6.2.1.5). Catalysed by succinyl-CoA synthetase alpha subunit: sucD (MPNTM1_02389); succinyl-CoA synthetase beta subunit: sucC (MPNTM1_02388).
Step 5: Succinate <=> Fumarate. Quinone + Succinate <=> Hydroquinone + Fumarate (R02164, EC 1.3.5.1). Catalysed by succinate dehydrogenase flavoprotein subunit: sdhA_1 (MPNTM1_00917), sdhA_2 (MPNTM1_05583).
Step 6: Fumarate <=> (S)-Malate. (S)-Malate <=> Fumarate + H2O (R01082, EC 4.2.1.2). Catalysed by fumarate hydratase, class II: fumC (MPNTM1_02613).
Step 7: (S)-Malate => Oxaloacetate. (S)-Malate + NAD+ <=> Oxaloacetate + NADH + H+ (R00342, EC 1.1.1.37). Catalysed by malate dehydrogenase: mdh (MPNTM1_03880). Alternatively: (S)-Malate + Quinone <=> Oxaloacetate + Hydroquinone (R00361, EC 1.1.5.4). Catalysed by malate dehydrogenase (quinone): mqo (MPNTM1_04733).

[Pentose phosphate pathway, oxidative phase, glucose-6P => ribulose-5P (module M00006, complete in this genome)]
Step 1: beta-D-Glucose 6-phosphate => D-Glucono-1,5-lactone 6-phosphate. beta-D-Glucose 6-phosphate + NADP+ <=> D-Glucono-1,5-lactone 6-phosphate + NADPH + H+ (R02736, EC 1.1.1.363, 1.1.1.49). Catalysed by glucose-6-phosphate 1-dehydrogenase: zwf_1 (MPNTM1_00758), zwf_2 (MPNTM1_04309). Alternatively: beta-D-Glucose 6-phosphate + NAD+ <=> D-Glucono-1,5-lactone 6-phosphate + NADH + H+ (R10907, EC 1.1.1.363). Catalysed by glucose-6-phosphate 1-dehydrogenase: zwf_1, zwf_2.
Step 2: D-Glucono-1,5-lactone 6-phosphate => 6-Phospho-D-gluconate. D-Glucono-1,5-lactone 6-phosphate + H2O <=> 6-Phospho-D-gluconate (R02035, EC 3.1.1.31). Catalysed by 6-phosphogluconolactonase: pgl (MPNTM1_04311).
Step 3: 6-Phospho-D-gluconate => D-Ribulose 5-phosphate. 6-Phospho-D-gluconate + NADP+ <=> D-Ribulose 5-phosphate + CO2 + NADPH + H+ (R01528, EC 1.1.1.44). Catalysed by 6-phosphogluconate dehydrogenase: gnd (MPNTM1_03858). Alternatively: 6-Phospho-D-gluconate + NAD+ <=> D-Ribulose 5-phosphate + CO2 + NADH + H+ (R10221, EC 1.1.1.343). Catalysed by 6-phosphogluconate dehydrogenase: gnd.

[Glyoxylate cycle (module M00012, complete in this genome)]
Step 1: Acetyl-CoA + Oxaloacetate <=> Citrate. Citrate + CoA <=> Acetyl-CoA + H2O + Oxaloacetate (R00351, EC 2.3.3.1). Catalysed by citrate synthase: citA (MPNTM1_02249), gltA (MPNTM1_02252).
Step 2: Citrate => cis-Aconitate. Citrate <=> cis-Aconitate + H2O (R01325, EC 4.2.1.3). Catalysed by aconitate hydratase A / 2-methylisocitrate dehydratase: acnA (MPNTM1_04283).
Step 3: cis-Aconitate => Isocitrate. Isocitrate <=> cis-Aconitate + H2O (R01900, EC 4.2.1.3). Catalysed by aconitate hydratase A / 2-methylisocitrate dehydratase: acnA.
Step 4: Isocitrate => Glyoxylate. Isocitrate <=> Succinate + Glyoxylate (R00479, EC 4.1.3.1). Catalysed by isocitrate/methylisocitrate lyase: aceA_1 (MPNTM1_00592), aceA_2 (MPNTM1_04012).
Step 5: Acetyl-CoA + Glyoxylate <=> (S)-Malate. (S)-Malate + CoA <=> Acetyl-CoA + H2O + Glyoxylate (R00472, EC 2.3.3.9). Catalysed by malate synthase: glcB (MPNTM1_03850).
Step 6: (S)-Malate <=> Oxaloacetate. Reaction R00342 (mdh), as in step 7 of module M00011.

[Pentose phosphate pathway, non-oxidative phase, fructose-6P => ribose-5P (module M00007, complete in this genome)]
Step 1: D-Fructose 6-phosphate + D-Glyceraldehyde 3-phosphate <=> D-Erythrose 4-phosphate + D-Xylulose 5-phosphate (R01067, EC 2.2.1.1). Catalysed by transketolase: tkt (MPNTM1_04307).
Step 2: D-Erythrose 4-phosphate + D-Fructose 6-phosphate <=> Sedoheptulose 7-phosphate + D-Glyceraldehyde 3-phosphate. Sedoheptulose 7-phosphate + D-Glyceraldehyde 3-phosphate <=> D-Erythrose 4-phosphate + D-Fructose 6-phosphate (R08575, EC 2.2.1.2). Catalysed by transaldolase: tal (MPNTM1_04308).
Step 3: Sedoheptulose 7-phosphate + D-Glyceraldehyde 3-phosphate <=> D-Ribose 5-phosphate + D-Xylulose 5-phosphate (R01641, EC 2.2.1.1). Catalysed by transketolase: tkt.
Step 4: D-Xylulose 5-phosphate <=> D-Ribulose 5-phosphate. D-Ribulose 5-phosphate <=> D-Xylulose 5-phosphate (R01529, EC 5.1.3.1). Catalysed by ribulose-phosphate 3-epimerase: rpe (MPNTM1_04338).
Step 5: D-Ribulose 5-phosphate <=> D-Ribose 5-phosphate. Reaction R01056.

[Glycine cleavage system (module M00621, complete in this genome)]
Step 1: Glycine + Lipoylprotein <=> [Protein]-S8-aminomethyldihydrolipoyllysine + CO2 (R03425, EC 1.4.4.2). Catalysed by glycine cleavage system P protein (glycine dehydrogenase): gcvP (MPNTM1_03819).
Step 2: [Protein]-S8-aminomethyldihydrolipoyllysine + Tetrahydrofolate <=> Dihydrolipoylprotein + 5,10-Methylenetetrahydrofolate + Ammonia (R04125, EC 2.1.2.10). Catalysed by glycine cleavage system T protein (aminomethyltransferase): gcvT (MPNTM1_03431).
Step 3: Dihydrolipoylprotein => Lipoylprotein. Dihydrolipoylprotein + NAD+ <=> Lipoylprotein + NADH + H+ (R03815, EC 1.8.1.4). Catalysed by dihydrolipoyl dehydrogenase: lpdA.
Step 4: From the substrate of step 2: Glycine + Tetrahydrofolate => Ammonia + 5,10-Methylenetetrahydrofolate. Glycine + Tetrahydrofolate + NAD+ <=> 5,10-Methylenetetrahydrofolate + Ammonia + CO2 + NADH + H+ (R01221, EC 1.4.1.27). Catalysed by glycine cleavage system P protein (glycine dehydrogenase): gcvP; dihydrolipoyl dehydrogenase: lpdA; glycine cleavage system T protein (aminomethyltransferase): gcvT; glycine cleavage system H protein: gcvH (MPNTM1_03814).

[Phosphate acetyltransferase-acetate kinase pathway, acetyl-CoA => acetate (module M00579, complete in this genome)]
Step 1: Acetyl-CoA <=> Acetyl phosphate. Acetyl-CoA + Orthophosphate <=> CoA + Acetyl phosphate (R00230, EC 2.3.1.8). Catalysed by phosphate acetyltransferase: pta (MPNTM1_00695).
Step 2: Acetyl phosphate <=> Acetate. ATP + Acetate <=> ADP + Acetyl phosphate (R00315, EC 2.7.2.1). Catalysed by acetate kinase: ackA (MPNTM1_00694).

[Reductive pentose phosphate cycle (Calvin cycle) (module M00165, partly present)]
Step 1: CO2 + D-Ribulose 1,5-bisphosphate => 3-Phospho-D-glycerate. Reaction R00024.
Step 2: 3-Phospho-D-glycerate <=> 3-Phospho-D-glyceroyl phosphate. Reaction R01512 (pgk), as in step 7 of module M00001.
Step 3: 3-Phospho-D-glyceroyl phosphate <=> D-Glyceraldehyde 3-phosphate. Reaction R01061 or R01063.
Step 4: D-Glyceraldehyde 3-phosphate <=> Glycerone phosphate. Reaction R01015 (tpiA), as in step 5 of module M00001.
Step 5: D-Glyceraldehyde 3-phosphate + Glycerone phosphate <=> D-Fructose 1,6-bisphosphate. Reaction R01068 (fbaA), as in step 4 of module M00001.
Step 6: D-Fructose 1,6-bisphosphate => D-Fructose 6-phosphate. D-Fructose 1,6-bisphosphate + H2O <=> D-Fructose 6-phosphate + Orthophosphate (R00762, EC 3.1.3.11). Catalysed by fructose-1,6-bisphosphatase II: glpX (MPNTM1_02614).
Step 7: D-Fructose 6-phosphate + D-Glyceraldehyde 3-phosphate <=> D-Erythrose 4-phosphate + D-Xylulose 5-phosphate. Reaction R01067 (tkt), as in step 1 of module M00007.
Step 8: D-Erythrose 4-phosphate + Glycerone phosphate => Sedoheptulose 1,7-bisphosphate. Sedoheptulose 1,7-bisphosphate <=> Glycerone phosphate + D-Erythrose 4-phosphate (R01829, EC 4.1.2.13). Catalysed by fructose-bisphosphate aldolase, class II: fbaA.
Step 9: From the product of step 7: D-Erythrose 4-phosphate + D-Fructose 6-phosphate <=> Sedoheptulose 7-phosphate + D-Glyceraldehyde 3-phosphate. Reaction R08575 (tal), as in step 2 of module M00007.
Step 10: From the product of step 8: Sedoheptulose 1,7-bisphosphate => Sedoheptulose 7-phosphate. Reaction R01845.
Step 11: Sedoheptulose 7-phosphate + D-Glyceraldehyde 3-phosphate <=> D-Ribose 5-phosphate + D-Xylulose 5-phosphate. Reaction R01641 (tkt), as in step 3 of module M00007.
Step 12: D-Ribose 5-phosphate <=> D-Ribulose 5-phosphate. Reaction R01056.
Step 13: From the product of step 11: D-Xylulose 5-phosphate <=> D-Ribulose 5-phosphate. Reaction R01529 (rpe), as in step 4 of module M00007.
Step 14: D-Ribulose 5-phosphate => D-Ribulose 1,5-bisphosphate. Reaction R01523.

[Reductive citrate cycle (Arnon-Buchanan cycle) (module M00173, partly present)]
Step 1: Acetyl-CoA <=> Pyruvate. 2 Reduced ferredoxin + Acetyl-CoA + CO2 + 2 H+ <=> 2 Oxidized ferredoxin + Pyruvate + CoA (R01196, EC 1.2.7.11). Catalysed by 2-oxoglutarate/2-oxoacid ferredoxin oxidoreductase subunit beta: orB.
Step 2: Pyruvate => Phosphoenolpyruvate. Reaction R00199 or R00206.
Step 3: Phosphoenolpyruvate => Oxaloacetate. Orthophosphate + Oxaloacetate <=> H2O + Phosphoenolpyruvate + CO2 (R00345, EC 4.1.1.31). Catalysed by phosphoenolpyruvate carboxylase: ppc (MPNTM1_04318).
* Alternative to steps 2-3: Pyruvate => Oxaloacetate. ATP + Pyruvate + HCO3- <=> ADP + Orthophosphate + Oxaloacetate (R00344, EC 6.4.1.1). Catalysed by pyruvate carboxylase: pyc (MPNTM1_04881).
Step 4: Oxaloacetate <=> (S)-Malate. Reaction R00342 (mdh), as in step 7 of module M00011.
Step 5: (S)-Malate <=> Fumarate. Reaction R01082 (fumC), as in step 6 of module M00011.
Step 6: Fumarate <=> Succinate. Reaction R02164 (sdhA_1, sdhA_2), as in step 5 of module M00011.
Step 7: Succinate <=> Succinyl-CoA. Reaction R00405 (sucD, sucC), as in step 4 of module M00011.
Step 8: Succinyl-CoA <=> 2-Oxoglutarate. Reaction R01197 (orB), as in the alternative to steps 1-2 of module M00011.
Step 9: 2-Oxoglutarate <=> Isocitrate. Reaction R00267.
Step 10: Isocitrate => cis-Aconitate. Reaction R01900 (acnA), as in step 3 of module M00012.
Step 11: cis-Aconitate => Citrate. Reaction R01325 (acnA), as in step 2 of module M00012.
Step 12: Citrate => (3S)-Citryl-CoA. Reaction R01322.
Step 13: (3S)-Citryl-CoA => Oxaloacetate + Acetyl-CoA. Reaction R00354.

[Propanoyl-CoA metabolism, propanoyl-CoA => succinyl-CoA (module M00741, partly present)]
Step 1: Propanoyl-CoA => (S)-Methylmalonyl-CoA. ATP + Propanoyl-CoA + HCO3- <=> ADP + Orthophosphate + (S)-Methylmalonyl-CoA (R01859, EC 6.4.1.3). Catalysed by acetyl-CoA/propionyl-CoA/long-chain acyl-CoA carboxylase, biotin carboxylase, biotin carboxyl carrier protein: MPNTM1_05519.
Step 2: (S)-Methylmalonyl-CoA => (R)-Methylmalonyl-CoA. (R)-Methylmalonyl-CoA <=> (S)-Methylmalonyl-CoA (R02765, EC 5.1.99.1). Catalysed by methylmalonyl-CoA/ethylmalonyl-CoA epimerase: mce (MPNTM1_02903).
Step 3: (R)-Methylmalonyl-CoA <=> Succinyl-CoA (R00833, EC 5.4.99.2). Catalysed by methylmalonyl-CoA mutase: mutA (MPNTM1_04268).

[Serine biosynthesis, glycerate-3P => serine (module M00020, partly present)]
Step 1: 3-Phospho-D-glycerate => 3-Phosphonooxypyruvate. Reaction R01513.
Step 2: 3-Phosphonooxypyruvate => O-Phospho-L-serine. O-Phospho-L-serine + 2-Oxoglutarate <=> 3-Phosphonooxypyruvate + L-Glutamate (R04173, EC 2.6.1.52). Catalysed by phosphoserine aminotransferase: serC (MPNTM1_02242).
Step 3: O-Phospho-L-serine => L-Serine. O-Phospho-L-serine + H2O <=> L-Serine + Orthophosphate (R00582, EC 3.1.3.3). Catalysed by phosphoserine phosphatase: serB (MPNTM1_04973).

[Further reactions]
* Acetyl-CoA => Malonyl-CoA. ATP + Acetyl-CoA + HCO3- <=> ADP + Orthophosphate + Malonyl-CoA (R00742, EC 6.4.1.2). Catalysed by acetyl-CoA/propionyl-CoA/long-chain acyl-CoA carboxylase, biotin carboxylase, biotin carboxyl carrier protein: MPNTM1_05519.
* Acetoacetyl-CoA <=> Acetyl-CoA. 2 Acetyl-CoA <=> CoA + Acetoacetyl-CoA (R00238, EC 2.3.1.9). Catalysed by acetyl-CoA C-acetyltransferase: MPNTM1_01800, MPNTM1_01995, MPNTM1_02128, MPNTM1_02392, MPNTM1_03879.
* (2S)-Ethylmalonyl-CoA <=> (2R)-Ethylmalonyl-CoA (R09979, EC 5.1.99.1). Catalysed by methylmalonyl-CoA/ethylmalonyl-CoA epimerase: mce.
* Glycine => L-Serine. 5,10-Methylenetetrahydrofolate + Glycine + H2O <=> Tetrahydrofolate + L-Serine (R00945, EC 2.1.2.1). Catalysed by glycine hydroxymethyltransferase: glyA (MPNTM1_02608).
* 10-Formyltetrahydrofolate => 5,10-Methenyltetrahydrofolate. 5,10-Methenyltetrahydrofolate + H2O <=> 10-Formyltetrahydrofolate + H+ (R01655, EC 3.5.4.9). Catalysed by methylenetetrahydrofolate dehydrogenase (NADP+) / methenyltetrahydrofolate cyclohydrolase: folD (MPNTM1_00027).
* 5,10-Methenyltetrahydrofolate => 5,10-Methylenetetrahydrofolate. 5,10-Methylenetetrahydrofolate + NADP+ <=> 5,10-Methenyltetrahydrofolate + NADPH (R01220, EC 1.5.1.5). Catalysed by methylenetetrahydrofolate dehydrogenase (NADP+) / methenyltetrahydrofolate cyclohydrolase: folD.
* 3-Oxopropanoate => Acetyl-CoA. 3-Oxopropanoate + CoA + NAD+ <=> Acetyl-CoA + CO2 + NADH + H+ (R00705, EC 1.2.1.18, 1.2.1.27). Catalysed by malonate-semialdehyde dehydrogenase (acetylating) / methylmalonate-semialdehyde dehydrogenase: mmsA_1 (MPNTM1_00140), mmsA_2 (MPNTM1_00874), mmsA_3 (MPNTM1_05386).
* 3-Oxopropanoate => Acetyl-CoA. 3-Oxopropanoate + CoA + NADP+ <=> Acetyl-CoA + CO2 + NADPH + H+ (R00706, EC 1.2.1.18). Catalysed by malonate-semialdehyde dehydrogenase (acetylating) / methylmalonate-semialdehyde dehydrogenase: mmsA_1, mmsA_2, mmsA_3.
* 2-Dehydro-3-deoxy-6-phospho-D-gluconate <=> D-Glyceraldehyde 3-phosphate + Pyruvate (R05605, EC 4.1.2.14). Catalysed by 2-dehydro-3-deoxyphosphogluconate aldolase / (4S)-4-hydroxy-2-oxoglutarate aldolase: eda (MPNTM1_02362).
* Citrate <=> Isocitrate (R01324, EC 4.2.1.3). Catalysed by aconitate hydratase A / 2-methylisocitrate dehydratase: acnA.
* D-Ribose 5-phosphate <=> 5-Phospho-alpha-D-ribose 1-diphosphate. ATP + D-Ribose 5-phosphate <=> AMP + 5-Phospho-alpha-D-ribose 1-diphosphate (R01049, EC 2.7.6.1). Catalysed by ribose-phosphate pyrophosphokinase: prs (MPNTM1_02478).
* (Z)-But-2-ene-1,2,3-tricarboxylate <=> (2S,3R)-3-Hydroxybutane-1,2,3-tricarboxylate. (2S,3R)-3-Hydroxybutane-1,2,3-tricarboxylate <=> (Z)-But-2-ene-1,2,3-tricarboxylate + H2O (R04425, EC 4.2.1.99). Catalysed by aconitate hydratase A / 2-methylisocitrate dehydratase: acnA.
* Pyruvate => Acetyl-CoA. Pyruvate + CoA + NAD+ <=> Acetyl-CoA + CO2 + NADH + H+ (R00209, EC 1.2.1.104). Catalysed by pyruvate dehydrogenase E1 component: aceE (MPNTM1_03384); dihydrolipoyl dehydrogenase: lpdA; pyruvate dehydrogenase E2 component (dihydrolipoyllysine-residue acetyltransferase): sucB (MPNTM1_03427).
* 2-Oxoglutarate => Succinyl-CoA. 2-Oxoglutarate + CoA + NAD+ <=> Succinyl-CoA + CO2 + NADH + H+ (R08549, EC 1.2.1.105). Catalysed by dihydrolipoyl dehydrogenase: lpdA; multifunctional 2-oxoglutarate metabolism enzyme: kgd.
* alpha-D-Glucose 6-phosphate <=> beta-D-Fructose 6-phosphate (R02740, EC 5.3.1.9). Catalysed by glucose-6-phosphate isomerase: pgi.
* D-Gluconic acid => 6-Phospho-D-gluconate. ATP + D-Gluconic acid <=> ADP + 6-Phospho-D-gluconate (R01737, EC 2.7.1.12). Catalysed by gluconokinase: aroK_1 (MPNTM1_01338).

[Modules complete in this genome]
* Citrate cycle, first carbon oxidation, oxaloacetate => 2-oxoglutarate (M00010)
* Citrate cycle, second carbon oxidation, 2-oxoglutarate => oxaloacetate (M00011)
* Glyoxylate cycle (M00012)
* Glycolysis, core module involving three-carbon compounds (M00002)
* PRPP biosynthesis, ribose-5P => PRPP (M00005)
* Pentose phosphate pathway, oxidative phase, glucose-6P => ribulose-5P (M00006)
* Glycolysis (Embden-Meyerhof pathway), glucose => pyruvate (M00001)
* Pentose phosphate pathway, non-oxidative phase, fructose-6P => ribose-5P (M00007)
* Glycine cleavage system (M00621)
* Phosphate acetyltransferase-acetate kinase pathway, acetyl-CoA => acetate (M00579)
* CAM (Crassulacean acid metabolism), dark (M00168)
* Pyruvate oxidation, pyruvate => acetyl-CoA (M00307)
